One subsystem of EMBL GEMs Propionibacterium namnetense NTS 31307302, a genome-scale metabolic model of Propionibacterium namnetense NTS 31307302: 13 reactions and 17 genes.
The model file names no subsystems; reactions are grouped by the subsystem or pathway that their identifiers have in BiGG, VMH, KEGG or MetaCyc, so a group may be only a fragment of its pathway.

- L-Aspartate + ATP ⇌ 4-Phospho-L-aspartate + ADP in the cytosol. Aspartate kinase (EC 2.7.2.4), encoded by WP_002549166.1.
- L-Aspartate 4-semialdehyde + NADP+ + Phosphate ⇌ 4-Phospho-L-aspartate + H+ + NADPH in the cytosol. Aspartate-semialdehyde dehydrogenase (EC 1.2.1.11), encoded by WP_063810954.1.
- L-Allo-threonine + NADP+ ⇌ L-2-Amino-3-oxobutanoate + H+ + NADPH in the cytosol. L-allo-threonine dehydrogenase (EC 1.1.1.381), encoded by WP_002549463.1 or WP_063811500.1.
- L-Homoserine + NADP+ ⇌ L-Aspartate 4-semialdehyde + H+ + NADPH in the cytosol. Homoserine dehydrogenase (NADPH) (EC 1.1.1.3), encoded by WP_063811246.1.
- L-Aspartate 4-semialdehyde + Pyruvate → 2,3-Dihydrodipicolinate + H+ + 2 H2O in the cytosol. Dihydrodipicolinate synthase, encoded by WP_063811014.1 or WP_063811702.1.
- 2,3-Dihydrodipicolinate + H+ + NADPH → NADP+ + 2,3,4,5-Tetrahydrodipicolinate in the cytosol. Dihydrodipicolinate reductase (NADPH) (EC 1.3.1.26), encoded by WP_002548277.1 or WP_063810619.1.
- H2O + Succinyl-CoA + 2,3,4,5-Tetrahydrodipicolinate → CoA + N-Succinyl-2-L-amino-6-oxoheptanedioate in the cytosol. Tetrahydrodipicolinate succinylase (EC 2.3.1.117), encoded by WP_002549307.1.
- 2-Oxoglutarate + N-Succinyl-LL-2,6-diaminoheptanedioate ⇌ L-Glutamate + N-Succinyl-2-L-amino-6-oxoheptanedioate in the cytosol. Succinyldiaminopimelate transaminase (EC 2.6.1.17), encoded by WP_002549338.1.
- ATP + L-Homoserine → ADP + H+ + O-Phospho-L-homoserine in the cytosol. Homoserine kinase (EC 2.7.1.39), encoded by WP_002548366.1.
- H2O + O-Phospho-L-homoserine → Phosphate + L-Threonine in the cytosol. Threonine synthase (EC 4.2.3.1), encoded by WP_042842568.1 or WP_063810621.1.
- H2O + N-Succinyl-LL-2,6-diaminoheptanedioate → LL-2,6-Diaminoheptanedioate + Succinate in the cytosol. Succinyl-diaminopimelate desuccinylase (EC 3.5.1.18), encoded by WP_063811013.1.
- LL-2,6-Diaminoheptanedioate ⇌ Meso-2,6-Diaminoheptanedioate in the cytosol. Diaminopimelate epimerase (EC 5.1.1.7), encoded by WP_002548659.1.
- Meso-2,6-Diaminoheptanedioate + H+ → CO2 + L-Lysine in the cytosol. Diaminopimelate decarboxylase (EC 4.1.1.20), encoded by WP_063811247.1.

Subsystem: Threonine and Lysine Metabolism